Sulfur metabolism - Lysinibacillus sp. Ag94
KEGG pathway lyq00920
Organism: Lysinibacillus sp. Ag94 (Prokaryotes > Bacteria > Bacilli > Lysinibacillus)
The steps and any description are KEGG's general ones. This genome's genes are matched to them by orthology.
Only part of this genome's gene assignments is listed here.
Class: Metabolism > Energy metabolism

Sulfur is an essential element for life and the metabolism of organic sulfur compounds plays an important role in the global sulfur cycle. Sulfur occurs in various oxidation states ranging from +6 in sulfate to -2 in sulfide (H2S). Sulfate reduction can occur in both an energy consuming assimilatory pathway and an energy producing dissimilatory pathway. The assimilatory pathway, which is found in a wide range of organisms, produces reduced sulfur compounds for the biosynthesis of S-containing amino acids and does not lead to direct excretion of sulfide. In the dissimilatory pathway, which is restricted to obligatory anaerobic bacterial and archaeal lineages, sulfate (or sulfur) is the terminal electron acceptor of the respiratory chain producing large quantities of inorganic sulfide. Both pathways start from the activation of sulfate by reaction with ATP to form adenylyl sulfate (APS). In the assimilatory pathway APS is converted to 3'-phosphoadenylyl sulfate (PAPS) and then reduced to sulfite, and sulfite is further reduced to sulfide by the assimilatory sulfite reductase. In the dissimilatory pathway APS is directly reduced to sulfite, and sulfite is further reduced to sulfide by the dissimilatory sulfite reductase. The capacity for oxidation of sulfur is quite widespread among bacteria and archaea, comprising phototrophs and chemolithoautotrophs. The SOX (sulfur-oxidation) system is a well-known sulfur oxidation pathway and is found in both photosynthetic and non-photosynthetic sulfur-oxidizing bacteria. Green sulfur bacteria and purple sulfur bacteria carry out anoxygenic photosynthesis with reduced sulfur compounds such as sulfide and elemental sulfur, as well as thiosulfate (in some species with the SOX system), as the electron donor for photoautotrophic growth. In some chemolithoautotrophic sulfur oxidizers (such as Thiobacillus denitrificans), it has been suggested that dissimilatory sulfur reduction enzymes operate in the reverse direction, forming a sulfur oxidation pathway from sulfite to APS and then to sulfate.

## Assimilatory sulfate reduction, sulfate => H2S (module M00176, complete in this genome)
1) Sulfate <=> Adenylyl sulfate. ATP + Sulfate <=> Diphosphate + Adenylyl sulfate (R00529, EC 2.7.7.4). Catalysed by sulfate adenylyltransferase: sat (MY533_17715).
2) Adenylyl sulfate => 3'-Phosphoadenylyl sulfate. ATP + Adenylyl sulfate <=> ADP + 3'-Phosphoadenylyl sulfate (R00509, EC 2.7.1.25). Catalysed by adenylylsulfate kinase: cysC (MY533_17710).
3) 3'-Phosphoadenylyl sulfate => Sulfite. Reaction R02021.
4) Sulfite <=> Hydrogen sulfide. Hydrogen sulfide + 3 NADP+ + 3 H2O <=> Sulfite + 3 NADPH + 3 H+ (R00858, EC 1.8.1.2). Catalysed by sulfite reductase (NADPH) hemoprotein beta-component: cysI (MY533_17750).

## Cysteine biosynthesis, serine => cysteine (module M00021, complete in this genome)
1) L-Serine => O-Acetyl-L-serine. L-Serine + Acetyl-CoA <=> O-Acetyl-L-serine + CoA (R00586, EC 2.3.1.30). Catalysed by serine O-acetyltransferase: cysE (MY533_21460).
2) O-Acetyl-L-serine + Hydrogen sulfide => L-Cysteine. O-Acetyl-L-serine + Hydrogen sulfide <=> L-Cysteine + Acetate (R00897, EC 2.5.1.47). Catalysed by cysteine synthase: cysK (MY533_00445).

## Further reactions
  L-Homoserine => O-Succinyl-L-homoserine. Succinyl-CoA + L-Homoserine <=> CoA + O-Succinyl-L-homoserine (R01777, EC 2.3.1.46). Catalysed by homoserine O-succinyltransferase/O-acetyltransferase: metA (MY533_11375).

## Other genes on the map
  cysT (MY533_17735): sulfate/thiosulfate transport system permease protein [K02046]
  MY533_17730: sulfate ABC transporter substrate-binding protein [K23163]

## Modules complete in this genome
  Cysteine biosynthesis, serine => cysteine (M00021)
  Assimilatory sulfate reduction, sulfate => H2S (M00176)
